Alanine, aspartate and glutamate metabolism in an organism or community that the file does not name
Subsystem of 1496.32583.PATRIC.KEGGprot.bhi (csbl/cdifficile_diet_interactions), a genome-scale metabolic model of an organism or community that the file does not name. It holds 21 reactions and 33 genes.
The model file names no subsystems; reactions are grouped by the subsystem or pathway that their identifiers have in BiGG, VMH, KEGG or MetaCyc, so a group may be only a fragment of its pathway.
The model names genes by KEGG entries, such as pdc:CDIF630_00615. These are probably homologs, not this organism's own genes.

1. 2-Oxosuccinamate amidohydrolase, EC 3.5.1.-, 3.5.1.3
   2-Oxosuccinamate + H2O <-> NH3 + Oxaloacetate  (cytosol)
   Genes: pdc:CDIF630_00615

2. 2-Oxoglutaramate amidohydrolase, EC 3.5.1.-, 3.5.1.111, 3.5.1.3
   2-Oxoglutaramate + H2O <-> NH3 + 2-Oxoglutarate  (cytosol)
   Genes: pdc:CDIF630_00615

3. GOGAT, EC 1.4.1.13
   NADP + 2 L-Glutamate <-> NADPH + 2-Oxoglutarate + L-Glutamine + H+  (cytosol)
   Genes: cdf:CD630_15370 or phx:KGNDJEFE_01414

4. Glutamate Dehydrogenase 2, EC 1.4.1.3, 1.4.1.4
   H2O + NADP + L-Glutamate <-> NADPH + NH3 + 2-Oxoglutarate + H+  (cytosol)
   Genes: cdf:CD630_15370 or phx:KGNDJEFE_01414 or mbj:KQ51_01037

5. L-Glutamate:NAD+ oxidoreductase (deaminating), EC 1.4.1.2, 1.4.1.3, 1.4.1.4
   H2O + NAD + L-Glutamate <-> NADH + NH3 + 2-Oxoglutarate + H+  (cytosol)
   Genes: cdf:CD630_01790

6. ALT, EC 2.6.1.2
   2-Oxoglutarate + L-Alanine <-> Pyruvate + L-Glutamate  (cytosol)
   Genes: lrn:CMV25_06685

7. Alanine--Glyoxylate Aminotransferase, EC 2.6.1.44
   L-Alanine + Glyoxalate <-> Pyruvate + Glycine  (cytosol)
   Genes: pas:Pars_1870 or cex:CSE_12940

8. Glutamate-Ammonia Ligase, EC 6.3.1.2
   ATP + NH3 + L-Glutamate -> ADP + Phosphate + L-Glutamine + H+  (cytosol)
   Genes: cdf:CD630_13430

9. GLUN, EC 3.5.1.2, 3.5.1.38, 6.3.5.4
   H2O + L-Glutamine -> NH3 + L-Glutamate  (cytosol)
   Genes: cdc:CD196_3382 or cdf:CD630_35890 or haxi:HAALTHF_04080n or cdf:CD630_05580 or cdf:CD630_35880 or hht:F506_08165 or cdf:CD630_35910

10. Glucosamine--Fructose-6-Phosphate Aminotransferase (Isomerizing), EC 2.6.1.16
   L-Glutamine + D-fructose-6-phosphate <-> L-Glutamate + D-Glucosamine phosphate  (cytosol)
   Genes: cohn:KCTCHS21_17870 or cdc:CD196_0132

11. Gaba Transaminase, EC 2.6.1.19
   2-Oxoglutarate + GABA <-> L-Glutamate + 4-Oxobutanoate  (cytosol)
   Genes: cdf:CD630_21580

12. (S)-1-pyrroline-5-carboxylate:NAD+ oxidoreductase, EC 1.5.1.12
   2 H2O + NADP + 1-Pyrroline-5-carboxylate <-> NADPH + L-Glutamate + H+  (cytosol)

13. AS, EC 6.3.5.4
   H2O + ATP + L-Aspartate + L-Glutamine -> PPi + AMP + L-Glutamate + 2 H+ + L-Asparagine  (cytosol)
   Genes: cdf:CD630_16320

14. ASNN, EC 3.5.1.1, 3.5.1.38
   L-Asparagine + H2O -> NH3 + L-Aspartate  (cytosol)
   Genes: oan:Oant_0630 or cdf:CD630_25160 or hht:F506_08165 or lec:LGMK_02530

15. L-Aspartate 4-Carboxy-Lyase (L-Alanine-Forming), EC 4.1.1.12
   L-Aspartate + H+ -> CO2 + L-Alanine  (cytosol)
   Genes: abut:Ami103574_04740

16. L-Aspartate ammonia-lyase, EC 3.5.1.38, 4.3.1.1
   L-Aspartate <-> NH3 + Fumarate  (cytosol)
   Genes: caby:Cabys_2095 or slr:L21SP2_1966 or nev:NTE_00759

17. 2-(Nomega-L-arginino)succinate arginine-lyase (fumarate-forming), EC 4.3.2.1
   L-Argininosuccinate <-> L-Arginine + Fumarate  (cytosol)
   Genes: cdf:CD630_25000

18. L-ASPARTATE-OXIDASE-RXN, EC 1.4.3.16, 1.4.3.2
   H2O + O2 + L-Aspartate -> NH3 + H2O2 + Oxaloacetate  (cytosol)
   Genes: cdf:CD630_23710

19. Aspartate Racemase, EC 5.1.1.13
   L-Aspartate <-> D-Aspartate  (cytosol)
   Genes: cdc:CD196_2111 or cdc:CD196_1898

20. L-Aspartate:ammonia ligase (AMP-forming), EC 6.3.1.1, 6.3.5.4
   ATP + NH3 + L-Aspartate -> PPi + AMP + 2 H+ + L-Asparagine  (cytosol)
   Genes: cdf:CD630_26950

21. ARGSS, EC 6.3.4.5
   ATP + L-Aspartate + Citrulline -> L-Argininosuccinate + PPi + AMP + 2 H+  (cytosol)
   Genes: cdf:CD630_17850

Genes: abut:Ami103574_04740, cdc:CD196_3382, cdf:CD630_35890, haxi:HAALTHF_04080n, cdf:CD630_05580, cdf:CD630_35880, hht:F506_08165, cdf:CD630_35910, oan:Oant_0630, cdf:CD630_25160, lec:LGMK_02530, pdc:CDIF630_00615, caby:Cabys_2095, slr:L21SP2_1966, nev:NTE_00759, cdf:CD630_13430, cdf:CD630_23710, pas:Pars_1870, cex:CSE_12940, cdc:CD196_2111, cdc:CD196_1898, cdf:CD630_26950, cdf:CD630_17850, cohn:KCTCHS21_17870, cdc:CD196_0132, cdf:CD630_15370, phx:KGNDJEFE_01414, mbj:KQ51_01037, cdf:CD630_01790, lrn:CMV25_06685, cdf:CD630_25000, cdf:CD630_16320, cdf:CD630_21580